beta-Lactam resistance - Hymenobacter sp. DG25A
KEGG pathway hye01501
Organism: Hymenobacter sp. DG25A (Prokaryotes > Bacteria > Bacteroidota > Hymenobacter)
Genes are placed on KEGG's reference pathway by orthology. The organism may not use every step.
Class: Human Diseases > Drug resistance: antimicrobial

Interactions and regulation (reference wiring, genes placed by orthology)
* Key: -> activation, -| inhibition, => induced expression, =| repressed expression, --- binding, -+- dissociation, ..> indirect effect, -/- lost interaction, ... state change.
* AM218_03050 [nagZ]/AM218_10340 [nagZ] -| AM218_02175 [blaI]/AM218_13150 [blaI]/AM218_14830 [blaI] (indirect effect)
* AM218_11510 [bla2] -| beta-Lactam antibiotics
* beta-Lactam antibiotics -| AM218_02015 [mrcA]/AM218_12825 [mrcA]; AM218_11845 [mrdA]; the complex of AM218_08410 [acrB]/AM218_10055 [acrB] + AM218_10040 [acrA] + AM218_08045 [tolC] group (AM218_08045 [tolC], AM218_10060 [tolC], AM218_12705 [tolC], AM218_13185 [tolC], AM218_16075 [tolC])
* beta-Lactam antibiotics -> AM218_13155 [blaR1]/AM218_14835 [blaR1]
* AM218_13155 [blaR1]/AM218_14835 [blaR1] -| AM218_02175 [blaI]/AM218_13150 [blaI]/AM218_14830 [blaI]

Genes
* AM218_03050: beta-lactamase [K01207; EC 3.2.1.52]
* AM218_10340: glycosyl hydrolase [K01207; EC 3.2.1.52]
* AM218_13155: hypothetical protein [K02172]
* AM218_14835: hypothetical protein [K02172]
* AM218_02175: transcriptional regulator [K02171]
* AM218_13150: transcriptional regulator [K02171]
* AM218_14830: transcriptional regulator [K02171]
* AM218_10040: transporter [K03585]
* AM218_08410: acriflavine resistance protein B [K18138]
* AM218_10055: acriflavin resistance protein [K18138]
* AM218_08045: hypothetical protein [K12340]
* AM218_10060: hypothetical protein [K12340]
* AM218_12705: hypothetical protein [K12340]
* AM218_13185: hypothetical protein [K12340]
* AM218_16075: hypothetical protein [K12340]
* AM218_02015: transglycosylase [K05366; EC 2.4.99.28, 3.4.16.4]
* AM218_12825: transglycosylase [K05366; EC 2.4.99.28, 3.4.16.4]
* AM218_11845: peptidoglycan glycosyltransferase [K05515; EC 3.4.16.4]
* AM218_11510: beta-lactamase [K17837; EC 3.5.2.6]
